GCF_001421965 (apachecolab/GEM-Generation-Pipeline): Phenylalanine metabolism
Organism: an organism or community that the file does not name
3 reactions and 2 genes.
The model file names no subsystems; reactions are grouped by the subsystem or pathway that their identifiers have in BiGG, VMH, KEGG or MetaCyc, so a group may be only a fragment of its pathway.

1. Phenethylamine oxidase (PEAMNO), EC 1.4.3.21, 1.4.3.22, 1.4.3.4, 1.4.3.6
   H2O + O2 + Phenethylamine → Hydrogen peroxide + Ammonium + Phenylacetaldehyde  (cytosol)

2. Phenylacetyl-CoA oxygenase/reductase (PHACOAOR)
   Hydrogen + O2 + Phenylacetyl-CoA → 1,2-Dihydroxy-1,2-dihydrophenylacetyl-CoA  (cytosol)

3. D Amino acid dehydrogenase  phe D (PHET)
   Flavin adenine dinucleotide oxidized + H2O + D-phenylalanine + 2 H+ → Flavin adenine dinucleotide reduced + Ammonium + Phenylpyruvate  (cytosol)
   Genes: WP_055995665.1 or WP_056001709.1